Phosphatidylglycerophosphatase and protein-tyrosine phosphatase 1 (gene PTPMT1, UniProt Q8WUK0, HMDBP07398, locus 11p11.2); also called PTEN-like phosphatase, Phosphoinositide lipid phosphatase, Protein-tyrosine phosphatase mitochondrial 1 (part 75 of 79)

Organism: Homo sapiens

Pathways:
Cardiolipin Biosynthesis CL(i-14:0/i-13:0/a-21:0/i-19:0) (SMP62054); Cardiolipin Biosynthesis CL(i-14:0/i-13:0/a-21:0/i-20:0) (SMP62055); Cardiolipin Biosynthesis CL(i-14:0/i-13:0/a-21:0/i-21:0) (SMP62056); Cardiolipin Biosynthesis CL(i-14:0/i-13:0/a-21:0/i-22:0) (SMP62057); Cardiolipin Biosynthesis CL(i-14:0/i-13:0/a-21:0/i-24:0) (SMP62058); Cardiolipin Biosynthesis CL(i-14:0/i-13:0/a-25:0/18:2(9Z,11Z)) (SMP62059); Cardiolipin Biosynthesis CL(i-14:0/i-13:0/a-25:0/a-13:0) (SMP62060); Cardiolipin Biosynthesis CL(i-14:0/i-13:0/a-25:0/a-15:0) (SMP62061); Cardiolipin Biosynthesis CL(i-14:0/i-13:0/a-25:0/a-17:0) (SMP62062); Cardiolipin Biosynthesis CL(i-14:0/i-13:0/a-25:0/a-21:0) (SMP62063); Cardiolipin Biosynthesis CL(i-14:0/i-13:0/a-25:0/a-25:0) (SMP62064); Cardiolipin Biosynthesis CL(i-14:0/i-13:0/a-25:0/i-12:0) (SMP62065); Cardiolipin Biosynthesis CL(i-14:0/i-13:0/a-25:0/i-13:0) (SMP62066); Cardiolipin Biosynthesis CL(i-14:0/i-13:0/a-25:0/i-14:0) (SMP62067); Cardiolipin Biosynthesis CL(i-14:0/i-13:0/a-25:0/i-15:0) (SMP62068); Cardiolipin Biosynthesis CL(i-14:0/i-13:0/a-25:0/i-16:0) (SMP62069); Cardiolipin Biosynthesis CL(i-14:0/i-13:0/a-25:0/i-17:0) (SMP62070); Cardiolipin Biosynthesis CL(i-14:0/i-13:0/a-25:0/i-18:0) (SMP62071); Cardiolipin Biosynthesis CL(i-14:0/i-13:0/a-25:0/i-19:0) (SMP62072); Cardiolipin Biosynthesis CL(i-14:0/i-13:0/a-25:0/i-20:0) (SMP62073); Cardiolipin Biosynthesis CL(i-14:0/i-13:0/a-25:0/i-21:0) (SMP62074); Cardiolipin Biosynthesis CL(i-14:0/i-13:0/a-25:0/i-22:0) (SMP62075); Cardiolipin Biosynthesis CL(i-14:0/i-13:0/a-25:0/i-24:0) (SMP62076); Cardiolipin Biosynthesis CL(i-14:0/i-13:0/i-12:0/18:2(9Z,11Z)) (SMP62077); Cardiolipin Biosynthesis CL(i-14:0/i-13:0/i-12:0/a-13:0) (SMP62078); Cardiolipin Biosynthesis CL(i-14:0/i-13:0/i-12:0/a-15:0) (SMP62079); Cardiolipin Biosynthesis CL(i-14:0/i-13:0/i-12:0/a-17:0) (SMP62080); Cardiolipin Biosynthesis CL(i-14:0/i-13:0/i-12:0/a-21:0) (SMP62081); Cardiolipin Biosynthesis CL(i-14:0/i-13:0/i-12:0/a-25:0) (SMP62082); Cardiolipin Biosynthesis CL(i-14:0/i-13:0/i-12:0/i-12:0) (SMP62083); Cardiolipin Biosynthesis CL(i-14:0/i-13:0/i-12:0/i-13:0) (SMP62084); Cardiolipin Biosynthesis CL(i-14:0/i-13:0/i-12:0/i-14:0) (SMP62085); Cardiolipin Biosynthesis CL(i-14:0/i-13:0/i-12:0/i-15:0) (SMP62086); Cardiolipin Biosynthesis CL(i-14:0/i-13:0/i-12:0/i-16:0) (SMP62087); Cardiolipin Biosynthesis CL(i-14:0/i-13:0/i-12:0/i-17:0) (SMP62088); Cardiolipin Biosynthesis CL(i-14:0/i-13:0/i-12:0/i-18:0) (SMP62089); Cardiolipin Biosynthesis CL(i-14:0/i-13:0/i-12:0/i-19:0) (SMP62090); Cardiolipin Biosynthesis CL(i-14:0/i-13:0/i-12:0/i-20:0) (SMP62091); Cardiolipin Biosynthesis CL(i-14:0/i-13:0/i-12:0/i-21:0) (SMP62092); Cardiolipin Biosynthesis CL(i-14:0/i-13:0/i-12:0/i-22:0) (SMP62093); Cardiolipin Biosynthesis CL(i-14:0/i-13:0/i-12:0/i-24:0) (SMP62094); Cardiolipin Biosynthesis CL(i-14:0/i-13:0/i-13:0/18:2(9Z,11Z)) (SMP62095); Cardiolipin Biosynthesis CL(i-14:0/i-13:0/i-13:0/a-13:0) (SMP62096); Cardiolipin Biosynthesis CL(i-14:0/i-13:0/i-13:0/a-15:0) (SMP62097); Cardiolipin Biosynthesis CL(i-14:0/i-13:0/i-13:0/a-17:0) (SMP62098); Cardiolipin Biosynthesis CL(i-14:0/i-13:0/i-13:0/a-21:0) (SMP62099); Cardiolipin Biosynthesis CL(i-14:0/i-13:0/i-13:0/a-25:0) (SMP62100); Cardiolipin Biosynthesis CL(i-14:0/i-13:0/i-13:0/i-12:0) (SMP62101); Cardiolipin Biosynthesis CL(i-14:0/i-13:0/i-13:0/i-13:0) (SMP62102); Cardiolipin Biosynthesis CL(i-14:0/i-13:0/i-13:0/i-14:0) (SMP62103); Cardiolipin Biosynthesis CL(i-14:0/i-13:0/i-13:0/i-15:0) (SMP62104); Cardiolipin Biosynthesis CL(i-14:0/i-13:0/i-13:0/i-16:0) (SMP62105); Cardiolipin Biosynthesis CL(i-14:0/i-13:0/i-13:0/i-17:0) (SMP62106); Cardiolipin Biosynthesis CL(i-14:0/i-13:0/i-13:0/i-18:0) (SMP62107); Cardiolipin Biosynthesis CL(i-14:0/i-13:0/i-13:0/i-19:0) (SMP62108); Cardiolipin Biosynthesis CL(i-14:0/i-13:0/i-13:0/i-20:0) (SMP62109); Cardiolipin Biosynthesis CL(i-14:0/i-13:0/i-13:0/i-21:0) (SMP62110); Cardiolipin Biosynthesis CL(i-14:0/i-13:0/i-13:0/i-22:0) (SMP62111); Cardiolipin Biosynthesis CL(i-14:0/i-13:0/i-13:0/i-24:0) (SMP62112); Cardiolipin Biosynthesis CL(i-14:0/i-13:0/i-14:0/18:2(9Z,11Z)) (SMP62113); Cardiolipin Biosynthesis CL(i-14:0/i-13:0/i-14:0/a-13:0) (SMP62114); Cardiolipin Biosynthesis CL(i-14:0/i-13:0/i-14:0/a-15:0) (SMP62115); Cardiolipin Biosynthesis CL(i-14:0/i-13:0/i-14:0/a-17:0) (SMP62116); Cardiolipin Biosynthesis CL(i-14:0/i-13:0/i-14:0/a-21:0) (SMP62117); Cardiolipin Biosynthesis CL(i-14:0/i-13:0/i-14:0/a-25:0) (SMP62118); Cardiolipin Biosynthesis CL(i-14:0/i-13:0/i-14:0/i-12:0) (SMP62119); Cardiolipin Biosynthesis CL(i-14:0/i-13:0/i-14:0/i-13:0) (SMP62120); Cardiolipin Biosynthesis CL(i-14:0/i-13:0/i-14:0/i-14:0) (SMP62121); Cardiolipin Biosynthesis CL(i-14:0/i-13:0/i-14:0/i-15:0) (SMP62122); Cardiolipin Biosynthesis CL(i-14:0/i-13:0/i-14:0/i-16:0) (SMP62123); Cardiolipin Biosynthesis CL(i-14:0/i-13:0/i-14:0/i-17:0) (SMP62124); Cardiolipin Biosynthesis CL(i-14:0/i-13:0/i-14:0/i-18:0) (SMP62125); Cardiolipin Biosynthesis CL(i-14:0/i-13:0/i-14:0/i-19:0) (SMP62126); Cardiolipin Biosynthesis CL(i-14:0/i-13:0/i-14:0/i-20:0) (SMP62127); Cardiolipin Biosynthesis CL(i-14:0/i-13:0/i-14:0/i-21:0) (SMP62128); Cardiolipin Biosynthesis CL(i-14:0/i-13:0/i-14:0/i-22:0) (SMP62129); Cardiolipin Biosynthesis CL(i-14:0/i-13:0/i-14:0/i-24:0) (SMP62130); Cardiolipin Biosynthesis CL(i-14:0/i-13:0/i-15:0/18:2(9Z,11Z)) (SMP62131); Cardiolipin Biosynthesis CL(i-14:0/i-13:0/i-15:0/a-13:0) (SMP62132); Cardiolipin Biosynthesis CL(i-14:0/i-13:0/i-15:0/a-15:0) (SMP62133); Cardiolipin Biosynthesis CL(i-14:0/i-13:0/i-15:0/a-17:0) (SMP62134); Cardiolipin Biosynthesis CL(i-14:0/i-13:0/i-15:0/a-21:0) (SMP62135); Cardiolipin Biosynthesis CL(i-14:0/i-13:0/i-15:0/a-25:0) (SMP62136); Cardiolipin Biosynthesis CL(i-14:0/i-13:0/i-15:0/i-12:0) (SMP62137); Cardiolipin Biosynthesis CL(i-14:0/i-13:0/i-15:0/i-13:0) (SMP62138); Cardiolipin Biosynthesis CL(i-14:0/i-13:0/i-15:0/i-14:0) (SMP62139); Cardiolipin Biosynthesis CL(i-14:0/i-13:0/i-15:0/i-15:0) (SMP62140); Cardiolipin Biosynthesis CL(i-14:0/i-13:0/i-15:0/i-16:0) (SMP62141); Cardiolipin Biosynthesis CL(i-14:0/i-13:0/i-15:0/i-17:0) (SMP62142); Cardiolipin Biosynthesis CL(i-14:0/i-13:0/i-15:0/i-18:0) (SMP62143); Cardiolipin Biosynthesis CL(i-14:0/i-13:0/i-15:0/i-19:0) (SMP62144); Cardiolipin Biosynthesis CL(i-14:0/i-13:0/i-15:0/i-20:0) (SMP62145); Cardiolipin Biosynthesis CL(i-14:0/i-13:0/i-15:0/i-21:0) (SMP62146); Cardiolipin Biosynthesis CL(i-14:0/i-13:0/i-15:0/i-22:0) (SMP62147); Cardiolipin Biosynthesis CL(i-14:0/i-13:0/i-15:0/i-24:0) (SMP62148); Cardiolipin Biosynthesis CL(i-14:0/i-13:0/i-16:0/18:2(9Z,11Z)) (SMP62149); Cardiolipin Biosynthesis CL(i-14:0/i-13:0/i-16:0/a-13:0) (SMP62150); Cardiolipin Biosynthesis CL(i-14:0/i-13:0/i-16:0/a-15:0) (SMP62151); Cardiolipin Biosynthesis CL(i-14:0/i-13:0/i-16:0/a-17:0) (SMP62152); Cardiolipin Biosynthesis CL(i-14:0/i-13:0/i-16:0/a-21:0) (SMP62153); Cardiolipin Biosynthesis CL(i-14:0/i-13:0/i-16:0/a-25:0) (SMP62154); Cardiolipin Biosynthesis CL(i-14:0/i-13:0/i-16:0/i-12:0) (SMP62155); Cardiolipin Biosynthesis CL(i-14:0/i-13:0/i-16:0/i-13:0) (SMP62156); Cardiolipin Biosynthesis CL(i-14:0/i-13:0/i-16:0/i-14:0) (SMP62157); Cardiolipin Biosynthesis CL(i-14:0/i-13:0/i-16:0/i-15:0) (SMP62158); Cardiolipin Biosynthesis CL(i-14:0/i-13:0/i-16:0/i-16:0) (SMP62159); Cardiolipin Biosynthesis CL(i-14:0/i-13:0/i-16:0/i-17:0) (SMP62160); Cardiolipin Biosynthesis CL(i-14:0/i-13:0/i-16:0/i-18:0) (SMP62161); Cardiolipin Biosynthesis CL(i-14:0/i-13:0/i-16:0/i-19:0) (SMP62162); Cardiolipin Biosynthesis CL(i-14:0/i-13:0/i-16:0/i-20:0) (SMP62163); Cardiolipin Biosynthesis CL(i-14:0/i-13:0/i-16:0/i-21:0) (SMP62164); Cardiolipin Biosynthesis CL(i-14:0/i-13:0/i-16:0/i-22:0) (SMP62165); Cardiolipin Biosynthesis CL(i-14:0/i-13:0/i-16:0/i-24:0) (SMP62166); Cardiolipin Biosynthesis CL(i-14:0/i-13:0/i-17:0/18:2(9Z,11Z)) (SMP62167); Cardiolipin Biosynthesis CL(i-14:0/i-13:0/i-17:0/a-13:0) (SMP62168); Cardiolipin Biosynthesis CL(i-14:0/i-13:0/i-17:0/a-15:0) (SMP62169); Cardiolipin Biosynthesis CL(i-14:0/i-13:0/i-17:0/a-17:0) (SMP62170); Cardiolipin Biosynthesis CL(i-14:0/i-13:0/i-17:0/a-21:0) (SMP62171); Cardiolipin Biosynthesis CL(i-14:0/i-13:0/i-17:0/a-25:0) (SMP62172); Cardiolipin Biosynthesis CL(i-14:0/i-13:0/i-17:0/i-12:0) (SMP62173); Cardiolipin Biosynthesis CL(i-14:0/i-13:0/i-17:0/i-13:0) (SMP62174); Cardiolipin Biosynthesis CL(i-14:0/i-13:0/i-17:0/i-14:0) (SMP62175); Cardiolipin Biosynthesis CL(i-14:0/i-13:0/i-17:0/i-15:0) (SMP62176); Cardiolipin Biosynthesis CL(i-14:0/i-13:0/i-17:0/i-16:0) (SMP62177); Cardiolipin Biosynthesis CL(i-14:0/i-13:0/i-17:0/i-17:0) (SMP62178); Cardiolipin Biosynthesis CL(i-14:0/i-13:0/i-17:0/i-18:0) (SMP62179); Cardiolipin Biosynthesis CL(i-14:0/i-13:0/i-17:0/i-19:0) (SMP62180); Cardiolipin Biosynthesis CL(i-14:0/i-13:0/i-17:0/i-20:0) (SMP62181); Cardiolipin Biosynthesis CL(i-14:0/i-13:0/i-17:0/i-21:0) (SMP62182); Cardiolipin Biosynthesis CL(i-14:0/i-13:0/i-17:0/i-22:0) (SMP62183); Cardiolipin Biosynthesis CL(i-14:0/i-13:0/i-17:0/i-24:0) (SMP62184); Cardiolipin Biosynthesis CL(i-14:0/i-13:0/i-18:0/18:2(9Z,11Z)) (SMP62185); Cardiolipin Biosynthesis CL(i-14:0/i-13:0/i-18:0/a-13:0) (SMP62186); Cardiolipin Biosynthesis CL(i-14:0/i-13:0/i-18:0/a-15:0) (SMP62187); Cardiolipin Biosynthesis CL(i-14:0/i-13:0/i-18:0/a-17:0) (SMP62188); Cardiolipin Biosynthesis CL(i-14:0/i-13:0/i-18:0/a-21:0) (SMP62189); Cardiolipin Biosynthesis CL(i-14:0/i-13:0/i-18:0/a-25:0) (SMP62190); Cardiolipin Biosynthesis CL(i-14:0/i-13:0/i-18:0/i-12:0) (SMP62191); Cardiolipin Biosynthesis CL(i-14:0/i-13:0/i-18:0/i-13:0) (SMP62192); Cardiolipin Biosynthesis CL(i-14:0/i-13:0/i-18:0/i-14:0) (SMP62193); Cardiolipin Biosynthesis CL(i-14:0/i-13:0/i-18:0/i-15:0) (SMP62194); Cardiolipin Biosynthesis CL(i-14:0/i-13:0/i-18:0/i-16:0) (SMP62195); Cardiolipin Biosynthesis CL(i-14:0/i-13:0/i-18:0/i-17:0) (SMP62196); Cardiolipin Biosynthesis CL(i-14:0/i-13:0/i-18:0/i-18:0) (SMP62197); Cardiolipin Biosynthesis CL(i-14:0/i-13:0/i-18:0/i-19:0) (SMP62198); Cardiolipin Biosynthesis CL(i-14:0/i-13:0/i-18:0/i-20:0) (SMP62199); Cardiolipin Biosynthesis CL(i-14:0/i-13:0/i-18:0/i-21:0) (SMP62200); Cardiolipin Biosynthesis CL(i-14:0/i-13:0/i-18:0/i-24:0) (SMP62201); Cardiolipin Biosynthesis CL(i-14:0/i-13:0/i-19:0/18:2(9Z,11Z)) (SMP62202); Cardiolipin Biosynthesis CL(i-14:0/i-13:0/i-19:0/a-13:0) (SMP62203); Cardiolipin Biosynthesis CL(i-14:0/i-13:0/i-19:0/a-15:0) (SMP62204); Cardiolipin Biosynthesis CL(i-14:0/i-13:0/i-19:0/a-17:0) (SMP62205); Cardiolipin Biosynthesis CL(i-14:0/i-13:0/i-19:0/a-21:0) (SMP62206); Cardiolipin Biosynthesis CL(i-14:0/i-13:0/i-19:0/a-25:0) (SMP62207); Cardiolipin Biosynthesis CL(i-14:0/i-13:0/i-19:0/i-12:0) (SMP62208); Cardiolipin Biosynthesis CL(i-14:0/i-13:0/i-19:0/i-13:0) (SMP62209); Cardiolipin Biosynthesis CL(i-14:0/i-13:0/i-19:0/i-14:0) (SMP62210); Cardiolipin Biosynthesis CL(i-14:0/i-13:0/i-19:0/i-15:0) (SMP62211); Cardiolipin Biosynthesis CL(i-14:0/i-13:0/i-19:0/i-16:0) (SMP62212); Cardiolipin Biosynthesis CL(i-14:0/i-13:0/i-19:0/i-17:0) (SMP62213); Cardiolipin Biosynthesis CL(i-14:0/i-13:0/i-19:0/i-18:0) (SMP62214); Cardiolipin Biosynthesis CL(i-14:0/i-13:0/i-19:0/i-19:0) (SMP62215); Cardiolipin Biosynthesis CL(i-14:0/i-13:0/i-19:0/i-20:0) (SMP62216); Cardiolipin Biosynthesis CL(i-14:0/i-13:0/i-19:0/i-21:0) (SMP62217); Cardiolipin Biosynthesis CL(i-14:0/i-13:0/i-19:0/i-22:0) (SMP62218); Cardiolipin Biosynthesis CL(i-14:0/i-13:0/i-19:0/i-24:0) (SMP62219); Cardiolipin Biosynthesis CL(i-14:0/i-13:0/i-20:0/18:2(9Z,11Z)) (SMP62220); Cardiolipin Biosynthesis CL(i-14:0/i-13:0/i-20:0/a-13:0) (SMP62221); Cardiolipin Biosynthesis CL(i-14:0/i-13:0/i-20:0/a-15:0) (SMP62222); Cardiolipin Biosynthesis CL(i-14:0/i-13:0/i-20:0/a-17:0) (SMP62223); Cardiolipin Biosynthesis CL(i-14:0/i-13:0/i-20:0/a-21:0) (SMP62224); Cardiolipin Biosynthesis CL(i-14:0/i-13:0/i-20:0/a-25:0) (SMP62225); Cardiolipin Biosynthesis CL(i-14:0/i-13:0/i-20:0/i-12:0) (SMP62226); Cardiolipin Biosynthesis CL(i-14:0/i-13:0/i-20:0/i-13:0) (SMP62227); Cardiolipin Biosynthesis CL(i-14:0/i-13:0/i-20:0/i-14:0) (SMP62228); Cardiolipin Biosynthesis CL(i-14:0/i-13:0/i-20:0/i-15:0) (SMP62229); Cardiolipin Biosynthesis CL(i-14:0/i-13:0/i-20:0/i-16:0) (SMP62230); Cardiolipin Biosynthesis CL(i-14:0/i-13:0/i-20:0/i-17:0) (SMP62231); Cardiolipin Biosynthesis CL(i-14:0/i-13:0/i-20:0/i-18:0) (SMP62232); Cardiolipin Biosynthesis CL(i-14:0/i-13:0/i-20:0/i-19:0) (SMP62233); Cardiolipin Biosynthesis CL(i-14:0/i-13:0/i-20:0/i-20:0) (SMP62234); Cardiolipin Biosynthesis CL(i-14:0/i-13:0/i-20:0/i-21:0) (SMP62235); Cardiolipin Biosynthesis CL(i-14:0/i-13:0/i-20:0/i-22:0) (SMP62236); Cardiolipin Biosynthesis CL(i-14:0/i-13:0/i-20:0/i-24:0) (SMP62237); Cardiolipin Biosynthesis CL(i-14:0/i-13:0/i-21:0/18:2(9Z,11Z)) (SMP62238); Cardiolipin Biosynthesis CL(i-14:0/i-13:0/i-21:0/a-13:0) (SMP62239); Cardiolipin Biosynthesis CL(i-14:0/i-13:0/i-21:0/a-15:0) (SMP62240); Cardiolipin Biosynthesis CL(i-14:0/i-13:0/i-21:0/a-17:0) (SMP62241); Cardiolipin Biosynthesis CL(i-14:0/i-13:0/i-21:0/a-21:0) (SMP62242); Cardiolipin Biosynthesis CL(i-14:0/i-13:0/i-21:0/a-25:0) (SMP62243); Cardiolipin Biosynthesis CL(i-14:0/i-13:0/i-21:0/i-12:0) (SMP62244); Cardiolipin Biosynthesis CL(i-14:0/i-13:0/i-21:0/i-13:0) (SMP62245); Cardiolipin Biosynthesis CL(i-14:0/i-13:0/i-21:0/i-14:0) (SMP62246); Cardiolipin Biosynthesis CL(i-14:0/i-13:0/i-21:0/i-15:0) (SMP62247); Cardiolipin Biosynthesis CL(i-14:0/i-13:0/i-21:0/i-16:0) (SMP62248); Cardiolipin Biosynthesis CL(i-14:0/i-13:0/i-21:0/i-17:0) (SMP62249); Cardiolipin Biosynthesis CL(i-14:0/i-13:0/i-21:0/i-18:0) (SMP62250); Cardiolipin Biosynthesis CL(i-14:0/i-13:0/i-21:0/i-19:0) (SMP62251); Cardiolipin Biosynthesis CL(i-14:0/i-13:0/i-21:0/i-20:0) (SMP62252); Cardiolipin Biosynthesis CL(i-14:0/i-13:0/i-21:0/i-21:0) (SMP62253); Cardiolipin Biosynthesis CL(i-14:0/i-13:0/i-21:0/i-22:0) (SMP62254); Cardiolipin Biosynthesis CL(i-14:0/i-13:0/i-21:0/i-24:0) (SMP62255); Cardiolipin Biosynthesis CL(i-14:0/i-13:0/i-22:0/18:2(9Z,11Z)) (SMP62256); Cardiolipin Biosynthesis CL(i-14:0/i-13:0/i-22:0/a-13:0) (SMP62257); Cardiolipin Biosynthesis CL(i-14:0/i-13:0/i-22:0/a-15:0) (SMP62258); Cardiolipin Biosynthesis CL(i-14:0/i-13:0/i-22:0/a-17:0) (SMP62259); Cardiolipin Biosynthesis CL(i-14:0/i-13:0/i-22:0/a-21:0) (SMP62260); Cardiolipin Biosynthesis CL(i-14:0/i-13:0/i-22:0/a-25:0) (SMP62261); Cardiolipin Biosynthesis CL(i-14:0/i-13:0/i-22:0/i-12:0) (SMP62262); Cardiolipin Biosynthesis CL(i-14:0/i-13:0/i-22:0/i-13:0) (SMP62263); Cardiolipin Biosynthesis CL(i-14:0/i-13:0/i-22:0/i-14:0) (SMP62264); Cardiolipin Biosynthesis CL(i-14:0/i-13:0/i-22:0/i-15:0) (SMP62265); Cardiolipin Biosynthesis CL(i-14:0/i-13:0/i-22:0/i-16:0) (SMP62266); Cardiolipin Biosynthesis CL(i-14:0/i-13:0/i-22:0/i-17:0) (SMP62267); Cardiolipin Biosynthesis CL(i-14:0/i-13:0/i-22:0/i-18:0) (SMP62268); Cardiolipin Biosynthesis CL(i-14:0/i-13:0/i-22:0/i-19:0) (SMP62269); Cardiolipin Biosynthesis CL(i-14:0/i-13:0/i-22:0/i-20:0) (SMP62270); Cardiolipin Biosynthesis CL(i-14:0/i-13:0/i-22:0/i-21:0) (SMP62271); Cardiolipin Biosynthesis CL(i-14:0/i-13:0/i-22:0/i-22:0) (SMP62272); Cardiolipin Biosynthesis CL(i-14:0/i-13:0/i-22:0/i-24:0) (SMP62273); Cardiolipin Biosynthesis CL(i-14:0/i-13:0/i-24:0/18:2(9Z,11Z)) (SMP62274); Cardiolipin Biosynthesis CL(i-14:0/i-13:0/i-24:0/a-13:0) (SMP62275); Cardiolipin Biosynthesis CL(i-14:0/i-13:0/i-24:0/a-15:0) (SMP62276); Cardiolipin Biosynthesis CL(i-14:0/i-13:0/i-24:0/a-17:0) (SMP62277); Cardiolipin Biosynthesis CL(i-14:0/i-13:0/i-24:0/a-21:0) (SMP62278); Cardiolipin Biosynthesis CL(i-14:0/i-13:0/i-24:0/a-25:0) (SMP62279); Cardiolipin Biosynthesis CL(i-14:0/i-13:0/i-24:0/i-12:0) (SMP62280); Cardiolipin Biosynthesis CL(i-14:0/i-13:0/i-24:0/i-13:0) (SMP62281); Cardiolipin Biosynthesis CL(i-14:0/i-13:0/i-24:0/i-14:0) (SMP62282); Cardiolipin Biosynthesis CL(i-14:0/i-13:0/i-24:0/i-15:0) (SMP62283); Cardiolipin Biosynthesis CL(i-14:0/i-13:0/i-24:0/i-16:0) (SMP62284); Cardiolipin Biosynthesis CL(i-14:0/i-13:0/i-24:0/i-17:0) (SMP62285); Cardiolipin Biosynthesis CL(i-14:0/i-13:0/i-24:0/i-18:0) (SMP62286); Cardiolipin Biosynthesis CL(i-14:0/i-13:0/i-24:0/i-19:0) (SMP62287); Cardiolipin Biosynthesis CL(i-14:0/i-13:0/i-24:0/i-20:0) (SMP62288); Cardiolipin Biosynthesis CL(i-14:0/i-13:0/i-24:0/i-21:0) (SMP62289); Cardiolipin Biosynthesis CL(i-14:0/i-13:0/i-24:0/i-22:0) (SMP62290); Cardiolipin Biosynthesis CL(i-14:0/i-13:0/i-24:0/i-24:0) (SMP62291); Cardiolipin Biosynthesis CL(i-14:0/i-14:0/18:2(9Z,11Z)/18:2(9Z,11Z)) (SMP62292); Cardiolipin Biosynthesis CL(i-14:0/i-14:0/18:2(9Z,11Z)/a-13:0) (SMP62293); Cardiolipin Biosynthesis CL(i-14:0/i-14:0/18:2(9Z,11Z)/a-15:0) (SMP62294); Cardiolipin Biosynthesis CL(i-14:0/i-14:0/18:2(9Z,11Z)/a-17:0) (SMP62295); Cardiolipin Biosynthesis CL(i-14:0/i-14:0/18:2(9Z,11Z)/a-21:0) (SMP62296); Cardiolipin Biosynthesis CL(i-14:0/i-14:0/18:2(9Z,11Z)/a-25:0) (SMP62297); Cardiolipin Biosynthesis CL(i-14:0/i-14:0/18:2(9Z,11Z)/i-12:0) (SMP62298); Cardiolipin Biosynthesis CL(i-14:0/i-14:0/18:2(9Z,11Z)/i-13:0) (SMP62299); Cardiolipin Biosynthesis CL(i-14:0/i-14:0/18:2(9Z,11Z)/i-14:0) (SMP62300); Cardiolipin Biosynthesis CL(i-14:0/i-14:0/18:2(9Z,11Z)/i-15:0) (SMP62301); Cardiolipin Biosynthesis CL(i-14:0/i-14:0/18:2(9Z,11Z)/i-16:0) (SMP62302); Cardiolipin Biosynthesis CL(i-14:0/i-14:0/18:2(9Z,11Z)/i-17:0) (SMP62303); Cardiolipin Biosynthesis CL(i-14:0/i-14:0/18:2(9Z,11Z)/i-18:0) (SMP62304); Cardiolipin Biosynthesis CL(i-14:0/i-14:0/18:2(9Z,11Z)/i-19:0) (SMP62305); Cardiolipin Biosynthesis CL(i-14:0/i-14:0/18:2(9Z,11Z)/i-20:0) (SMP62306); Cardiolipin Biosynthesis CL(i-14:0/i-14:0/18:2(9Z,11Z)/i-21:0) (SMP62307); Cardiolipin Biosynthesis CL(i-14:0/i-14:0/18:2(9Z,11Z)/i-22:0) (SMP62308); Cardiolipin Biosynthesis CL(i-14:0/i-14:0/18:2(9Z,11Z)/i-24:0) (SMP62309); Cardiolipin Biosynthesis CL(i-14:0/i-14:0/a-13:0/18:2(9Z,11Z)) (SMP62310); Cardiolipin Biosynthesis CL(i-14:0/i-14:0/a-13:0/a-13:0) (SMP62311); Cardiolipin Biosynthesis CL(i-14:0/i-14:0/a-13:0/a-15:0) (SMP62312); Cardiolipin Biosynthesis CL(i-14:0/i-14:0/a-13:0/a-17:0) (SMP62313); Cardiolipin Biosynthesis CL(i-14:0/i-14:0/a-13:0/a-21:0) (SMP62314); Cardiolipin Biosynthesis CL(i-14:0/i-14:0/a-13:0/a-25:0) (SMP62315); Cardiolipin Biosynthesis CL(i-14:0/i-14:0/a-13:0/i-12:0) (SMP62316); Cardiolipin Biosynthesis CL(i-14:0/i-14:0/a-13:0/i-13:0) (SMP62317); Cardiolipin Biosynthesis CL(i-14:0/i-14:0/a-13:0/i-14:0) (SMP62318); Cardiolipin Biosynthesis CL(i-14:0/i-14:0/a-13:0/i-15:0) (SMP62319); Cardiolipin Biosynthesis CL(i-14:0/i-14:0/a-13:0/i-16:0) (SMP62320); Cardiolipin Biosynthesis CL(i-14:0/i-14:0/a-13:0/i-17:0) (SMP62321); Cardiolipin Biosynthesis CL(i-14:0/i-14:0/a-13:0/i-18:0) (SMP62322); Cardiolipin Biosynthesis CL(i-14:0/i-14:0/a-13:0/i-19:0) (SMP62323); Cardiolipin Biosynthesis CL(i-14:0/i-14:0/a-13:0/i-20:0) (SMP62324); Cardiolipin Biosynthesis CL(i-14:0/i-14:0/a-13:0/i-21:0) (SMP62325); Cardiolipin Biosynthesis CL(i-14:0/i-14:0/a-13:0/i-22:0) (SMP62326); Cardiolipin Biosynthesis CL(i-14:0/i-14:0/a-13:0/i-24:0) (SMP62327); Cardiolipin Biosynthesis CL(i-14:0/i-14:0/a-15:0/18:2(9Z,11Z)) (SMP62328); Cardiolipin Biosynthesis CL(i-14:0/i-14:0/a-15:0/a-13:0) (SMP62329); Cardiolipin Biosynthesis CL(i-14:0/i-14:0/a-15:0/a-15:0) (SMP62330); Cardiolipin Biosynthesis CL(i-14:0/i-14:0/a-15:0/a-17:0) (SMP62331); Cardiolipin Biosynthesis CL(i-14:0/i-14:0/a-15:0/a-21:0) (SMP62332); Cardiolipin Biosynthesis CL(i-14:0/i-14:0/a-15:0/a-25:0) (SMP62333); Cardiolipin Biosynthesis CL(i-14:0/i-14:0/a-15:0/i-12:0) (SMP62334); Cardiolipin Biosynthesis CL(i-14:0/i-14:0/a-15:0/i-13:0) (SMP62335); Cardiolipin Biosynthesis CL(i-14:0/i-14:0/a-15:0/i-14:0) (SMP62336); Cardiolipin Biosynthesis CL(i-14:0/i-14:0/a-15:0/i-15:0) (SMP62337); Cardiolipin Biosynthesis CL(i-14:0/i-14:0/a-15:0/i-16:0) (SMP62338); Cardiolipin Biosynthesis CL(i-14:0/i-14:0/a-15:0/i-17:0) (SMP62339); Cardiolipin Biosynthesis CL(i-14:0/i-14:0/a-15:0/i-18:0) (SMP62340); Cardiolipin Biosynthesis CL(i-14:0/i-14:0/a-15:0/i-19:0) (SMP62341); Cardiolipin Biosynthesis CL(i-14:0/i-14:0/a-15:0/i-20:0) (SMP62342); Cardiolipin Biosynthesis CL(i-14:0/i-14:0/a-15:0/i-21:0) (SMP62343); Cardiolipin Biosynthesis CL(i-14:0/i-14:0/a-15:0/i-22:0) (SMP62344); Cardiolipin Biosynthesis CL(i-14:0/i-14:0/a-15:0/i-24:0) (SMP62345); Cardiolipin Biosynthesis CL(i-14:0/i-14:0/a-17:0/18:2(9Z,11Z)) (SMP62346); Cardiolipin Biosynthesis CL(i-14:0/i-14:0/a-17:0/a-13:0) (SMP62347); Cardiolipin Biosynthesis CL(i-14:0/i-14:0/a-17:0/a-15:0) (SMP62348); Cardiolipin Biosynthesis CL(i-14:0/i-14:0/a-17:0/a-17:0) (SMP62349); Cardiolipin Biosynthesis CL(i-14:0/i-14:0/a-17:0/a-21:0) (SMP62350); Cardiolipin Biosynthesis CL(i-14:0/i-14:0/a-17:0/a-25:0) (SMP62351); Cardiolipin Biosynthesis CL(i-14:0/i-14:0/a-17:0/i-12:0) (SMP62352); Cardiolipin Biosynthesis CL(i-14:0/i-14:0/a-17:0/i-13:0) (SMP62353); Cardiolipin Biosynthesis CL(i-14:0/i-14:0/a-17:0/i-14:0) (SMP62354); Cardiolipin Biosynthesis CL(i-14:0/i-14:0/a-17:0/i-15:0) (SMP62355); Cardiolipin Biosynthesis CL(i-14:0/i-14:0/a-17:0/i-16:0) (SMP62356); Cardiolipin Biosynthesis CL(i-14:0/i-14:0/a-17:0/i-17:0) (SMP62357); Cardiolipin Biosynthesis CL(i-14:0/i-14:0/a-17:0/i-18:0) (SMP62358); Cardiolipin Biosynthesis CL(i-14:0/i-14:0/a-17:0/i-19:0) (SMP62359); Cardiolipin Biosynthesis CL(i-14:0/i-14:0/a-17:0/i-20:0) (SMP62360); Cardiolipin Biosynthesis CL(i-14:0/i-14:0/a-17:0/i-21:0) (SMP62361); Cardiolipin Biosynthesis CL(i-14:0/i-14:0/a-17:0/i-22:0) (SMP62362); Cardiolipin Biosynthesis CL(i-14:0/i-14:0/a-17:0/i-24:0) (SMP62363); Cardiolipin Biosynthesis CL(i-14:0/i-14:0/a-21:0/18:2(9Z,11Z)) (SMP62364); Cardiolipin Biosynthesis CL(i-14:0/i-14:0/a-21:0/a-13:0) (SMP62365); Cardiolipin Biosynthesis CL(i-14:0/i-14:0/a-21:0/a-15:0) (SMP62366); Cardiolipin Biosynthesis CL(i-14:0/i-14:0/a-21:0/a-17:0) (SMP62367); Cardiolipin Biosynthesis CL(i-14:0/i-14:0/a-21:0/a-21:0) (SMP62368); Cardiolipin Biosynthesis CL(i-14:0/i-14:0/a-21:0/a-25:0) (SMP62369); Cardiolipin Biosynthesis CL(i-14:0/i-14:0/a-21:0/i-12:0) (SMP62370); Cardiolipin Biosynthesis CL(i-14:0/i-14:0/a-21:0/i-13:0) (SMP62371); Cardiolipin Biosynthesis CL(i-14:0/i-14:0/a-21:0/i-14:0) (SMP62372); Cardiolipin Biosynthesis CL(i-14:0/i-14:0/a-21:0/i-15:0) (SMP62373)